One subsystem of Lahtvee2016 - Automatically generated model for S. cerevisiae - temp36_2 (BioModels MODEL1511100026), a genome-scale metabolic model of Saccharomyces cerevisiae: 11 reactions.

1. Branched-chain-amino-acid aminotransferase, cytosolic, EC 2.6.1.42
   L-glutamate + 3-methyl-2-oxopentanoate <=> 2-oxoglutarate + L-isoleucine  (cytosol)

2. Branched-chain-amino-acid aminotransferase, cytosolic, EC 2.6.1.42
   (R)-3-methyl-2-oxobutanoate + L-glutamate <=> L-valine + 2-oxoglutarate  (cytosol)

3. Branched-chain-amino-acid aminotransferase, cytosolic, EC 2.6.1.42
   L-glutamate + 4-methyl-2-oxopentanoate <=> 2-oxoglutarate + L-leucine  (cytosol)

4. 3-isopropylmalate dehydrogenase, EC 1.1.1.85
   NAD(+) + 2-isopropylmalate => NADH + 4-methyl-2-oxopentanoate + CO2  (cytosol)

5. Acetolactate synthase catalytic subunit, mitochondrial, EC 2.2.1.6
   pyruvate + 2-oxobutanoate => acetohydroxybutyrate + CO2  (mitochondria)

6. Ketol-acid reductoisomerase, mitochondrial, EC 1.1.1.86
   NADPH + acetohydroxybutyrate => NADP(+) + (2R,3R)-2,3-dihydroxy-3-methylpentanoate  (mitochondria)

7. Dihydroxy-acid dehydratase, mitochondrial, EC 4.2.1.9
   (2R,3R)-2,3-dihydroxy-3-methylpentanoate => 3-methyl-2-oxopentanoate + H2O  (mitochondria)

8. Acetolactate synthase catalytic subunit, mitochondrial, EC 2.2.1.6
   2 pyruvate => 2-acetolactate + CO2  (mitochondria)

9. Ketol-acid reductoisomerase, mitochondrial, EC 1.1.1.86
   NADPH + 2-acetolactate => NADP(+) + (R)-3-hydroxy-3-methyl-2-oxobutanoate  (mitochondria)

10. Dihydroxy-acid dehydratase, mitochondrial, EC 4.2.1.9
   (R)-3-hydroxy-3-methyl-2-oxobutanoate => (R)-3-methyl-2-oxobutanoate + H2O  (mitochondria)

11. 2-isopropylmalate synthase, EC 2.3.3.13
   acetyl-CoA + (R)-3-methyl-2-oxobutanoate + H2O => CoA + 2-isopropylmalate  (mitochondria)

Subsystem: Branched chain amino acid metabolism (valine, leucine, and isoleucine)